# Biosynthesis of secondary metabolites - Haemophilus parainfluenzae (part 1 of 2)
KEGG pathway hpr01110
Organism: Haemophilus parainfluenzae (Prokaryotes > Bacteria > other Gammaproteobacteria > Haemophilus)
The steps and any description are KEGG's general ones. This genome's genes are matched to them by orthology.
Class: Pathway map

Valine/isoleucine biosynthesis, pyruvate => valine / 2-oxobutanoate => isoleucine (module M00019, complete in this genome)
Step 1: Pyruvate <=> (S)-2-Acetolactate. (S)-2-Acetolactate + CO2 <=> 2 Pyruvate (R00226, EC 2.2.1.6). Catalysed by acetolactate synthase I/II/III large subunit: PARA_05670, PARA_14610; acetolactate synthase I/III small subunit: PARA_14620; acetolactate synthase II small subunit: PARA_05680.
Step 2: (S)-2-Acetolactate <=> 3-Hydroxy-3-methyl-2-oxobutanoic acid (R05071, EC 1.1.1.86). Catalysed by ketol-acid reductoisomerase: PARA_04800.
Step 3: 3-Hydroxy-3-methyl-2-oxobutanoic acid <=> (R)-2,3-Dihydroxy-3-methylbutanoate. (R)-2,3-Dihydroxy-3-methylbutanoate + NADP+ <=> 3-Hydroxy-3-methyl-2-oxobutanoic acid + NADPH + H+ (R04440, EC 1.1.1.86). Catalysed by ketol-acid reductoisomerase: PARA_04800.
Alternative to steps 2-3: (S)-2-Acetolactate => (R)-2,3-Dihydroxy-3-methylbutanoate. (R)-2,3-Dihydroxy-3-methylbutanoate + NADP+ <=> (S)-2-Acetolactate + NADPH + H+ (R04439, EC 1.1.1.86). Catalysed by ketol-acid reductoisomerase: PARA_04800.
Step 4: (R)-2,3-Dihydroxy-3-methylbutanoate <=> 3-Methyl-2-oxobutanoic acid. (R)-2,3-Dihydroxy-3-methylbutanoate <=> 3-Methyl-2-oxobutanoic acid + H2O (R04441, EC 4.2.1.9). Catalysed by dihydroxy-acid dehydratase: PARA_05710.
Step 5: 3-Methyl-2-oxobutanoic acid <=> L-Valine. L-Valine + 2-Oxoglutarate <=> 3-Methyl-2-oxobutanoic acid + L-Glutamate (R01214, EC 2.6.1.42). Catalysed by branched-chain amino acid aminotransferase: PARA_18690.
Step 6: New starting compound: 2-Oxobutanoate <=> (S)-2-Aceto-2-hydroxybutanoate. Pyruvate + 2-Oxobutanoate <=> (S)-2-Aceto-2-hydroxybutanoate + CO2 (R08648, EC 2.2.1.6). Catalysed by acetolactate synthase I/II/III large subunit: PARA_05670, PARA_14610; acetolactate synthase I/III small subunit: PARA_14620; acetolactate synthase II small subunit: PARA_05680.
Step 7: (S)-2-Aceto-2-hydroxybutanoate <=> (R)-3-Hydroxy-3-methyl-2-oxopentanoate (R05069, EC 1.1.1.86). Catalysed by ketol-acid reductoisomerase: PARA_04800.
Step 8: (R)-3-Hydroxy-3-methyl-2-oxopentanoate <=> (R)-2,3-Dihydroxy-3-methylpentanoate. (R)-2,3-Dihydroxy-3-methylpentanoate + NADP+ <=> (R)-3-Hydroxy-3-methyl-2-oxopentanoate + NADPH + H+ (R05068, EC 1.1.1.86). Catalysed by ketol-acid reductoisomerase: PARA_04800.
Step 9: (R)-2,3-Dihydroxy-3-methylpentanoate <=> (S)-3-Methyl-2-oxopentanoic acid. (R)-2,3-Dihydroxy-3-methylpentanoate <=> (S)-3-Methyl-2-oxopentanoic acid + H2O (R05070, EC 4.2.1.9). Catalysed by dihydroxy-acid dehydratase: PARA_05710.
Step 10: (S)-3-Methyl-2-oxopentanoic acid <=> L-Isoleucine. L-Isoleucine + 2-Oxoglutarate <=> (S)-3-Methyl-2-oxopentanoic acid + L-Glutamate (R02199, EC 2.6.1.42). Catalysed by branched-chain amino acid aminotransferase: PARA_18690.

Heme biosynthesis, plants and bacteria, glutamate => heme (module M00121, complete in this genome)
Step 1: L-Glutamate <=> L-Glutamyl-tRNA(Glu). tRNA(Glu) + L-Glutamate + ATP <=> L-Glutamyl-tRNA(Glu) + Diphosphate + AMP (R05578, EC 6.1.1.17). Catalysed by glutamyl-tRNA synthetase: PARA_10460.
Step 2: L-Glutamyl-tRNA(Glu) <=> (S)-4-Amino-5-oxopentanoate. L-Glutamyl-tRNA(Glu) + NADPH + H+ <=> (S)-4-Amino-5-oxopentanoate + tRNA(Glu) + NADP+ (R04109, EC 1.2.1.70). Catalysed by glutamyl-tRNA reductase: PARA_19220.
Step 3: (S)-4-Amino-5-oxopentanoate <=> 5-Aminolevulinate. 5-Aminolevulinate <=> (S)-4-Amino-5-oxopentanoate (R02272, EC 5.4.3.8). Catalysed by glutamate-1-semialdehyde 2,1-aminomutase: PARA_17330.
Step 4: 5-Aminolevulinate <=> Porphobilinogen. 2 5-Aminolevulinate <=> Porphobilinogen + 2 H2O (R00036, EC 4.2.1.24). Catalysed by porphobilinogen synthase: PARA_02090.
Step 5: Porphobilinogen <=> Hydroxymethylbilane. 4 Porphobilinogen + H2O <=> Hydroxymethylbilane + 4 Ammonia (R00084, EC 2.5.1.61). Catalysed by hydroxymethylbilane synthase: PARA_04960.
Step 6: Hydroxymethylbilane <=> Uroporphyrinogen III. Hydroxymethylbilane <=> Uroporphyrinogen III + H2O (R03165, EC 4.2.1.75). Catalysed by uroporphyrinogen-III synthase: PARA_04970.
Step 7: Uroporphyrinogen III <=> Coproporphyrinogen III. Uroporphyrinogen III <=> Coproporphyrinogen III + 4 CO2 (R03197, EC 4.1.1.37). Catalysed by uroporphyrinogen decarboxylase: PARA_08740.
Step 8: Coproporphyrinogen III <=> Protoporphyrinogen IX. Coproporphyrinogen III + 2 S-Adenosyl-L-methionine <=> Protoporphyrinogen IX + 2 CO2 + 2 L-Methionine + 2 5'-Deoxyadenosine (R06895, EC 1.3.98.3). Catalysed by oxygen-independent coproporphyrinogen III oxidase: PARA_08360.
Step 9: Protoporphyrinogen IX <=> Protoporphyrin. Protoporphyrinogen IX + 3 Quinone <=> Protoporphyrin + 3 Hydroquinone (R09489, EC 1.3.5.3). Catalysed by menaquinone-dependent protoporphyrinogen oxidase: fldA (PARA_04470).
Step 10: Protoporphyrin <=> Heme. Protoporphyrin + Fe2+ <=> Heme + 2 H+ (R00310, EC 4.98.1.1). Catalysed by protoporphyrin/coproporphyrin ferrochelatase: PARA_19700.

Riboflavin biosynthesis, plants and bacteria, GTP => riboflavin/FMN/FAD (module M00125, complete in this genome)
Step 1: GTP <=> 2,5-Diamino-6-(5-phospho-D-ribosylamino)pyrimidin-4(3H)-one. GTP + 4 H2O <=> Formate + 2,5-Diamino-6-(5-phospho-D-ribosylamino)pyrimidin-4(3H)-one + 2 Orthophosphate (R00425, EC 3.5.4.25). Catalysed by GTP cyclohydrolase II: PARA_18450.
Step 2: 2,5-Diamino-6-(5-phospho-D-ribosylamino)pyrimidin-4(3H)-one <=> 5-Amino-6-(5'-phosphoribosylamino)uracil. 2,5-Diamino-6-(5-phospho-D-ribosylamino)pyrimidin-4(3H)-one + H2O <=> 5-Amino-6-(5'-phosphoribosylamino)uracil + Ammonia (R03459, EC 3.5.4.26). Catalysed by diaminohydroxyphosphoribosylaminopyrimidine deaminase / 5-amino-6-(5-phosphoribosylamino)uracil reductase: PARA_19510.
Step 3: 5-Amino-6-(5'-phosphoribosylamino)uracil <=> 5-Amino-6-(5'-phospho-D-ribitylamino)uracil. 5-Amino-6-(5'-phospho-D-ribitylamino)uracil + NADP+ <=> 5-Amino-6-(5'-phosphoribosylamino)uracil + NADPH + H+ (R03458, EC 1.1.1.193). Catalysed by diaminohydroxyphosphoribosylaminopyrimidine deaminase / 5-amino-6-(5-phosphoribosylamino)uracil reductase: PARA_19510.
Step 4: 5-Amino-6-(5'-phospho-D-ribitylamino)uracil <=> 5-Amino-6-(1-D-ribitylamino)uracil. 5-Amino-6-(5'-phospho-D-ribitylamino)uracil + H2O <=> 5-Amino-6-(1-D-ribitylamino)uracil + Orthophosphate (R07280, EC 3.1.3.104). Catalysed by FMN hydrolase / 5-amino-6-(5-phospho-D-ribitylamino)uracil phosphatase: PARA_03240.
Step 5: New starting compound: D-Ribulose 5-phosphate <=> L-3,4-Dihydroxybutan-2-one 4-phosphate. D-Ribulose 5-phosphate <=> L-3,4-Dihydroxybutan-2-one 4-phosphate + Formate (R07281, EC 4.1.99.12). Catalysed by 3,4-dihydroxy 2-butanone 4-phosphate synthase: PARA_04630.
Step 6: 5-Amino-6-(1-D-ribitylamino)uracil + L-3,4-Dihydroxybutan-2-one 4-phosphate <=> 6,7-Dimethyl-8-(D-ribityl)lumazine. 5-Amino-6-(1-D-ribitylamino)uracil + L-3,4-Dihydroxybutan-2-one 4-phosphate <=> 6,7-Dimethyl-8-(D-ribityl)lumazine + 2 H2O + Orthophosphate (R04457, EC 2.5.1.78). Catalysed by 6,7-dimethyl-8-ribityllumazine synthase: PARA_15570.
Step 7: 6,7-Dimethyl-8-(D-ribityl)lumazine <=> Riboflavin. 2 6,7-Dimethyl-8-(D-ribityl)lumazine <=> Riboflavin + 5-Amino-6-(1-D-ribitylamino)uracil (R00066, EC 2.5.1.9). Catalysed by riboflavin synthase: PARA_18600.
Step 8: Riboflavin <=> FMN. ATP + Riboflavin <=> ADP + FMN (R00549, EC 2.7.1.26). Catalysed by riboflavin kinase / FMN adenylyltransferase: PARA_03380.
Step 9: FMN <=> FAD. ATP + FMN <=> Diphosphate + FAD (R00161, EC 2.7.7.2). Catalysed by riboflavin kinase / FMN adenylyltransferase: PARA_03380.

Shikimate pathway, phosphoenolpyruvate + erythrose-4P => chorismate (module M00022, complete in this genome)
Step 1: Phosphoenolpyruvate + D-Erythrose 4-phosphate <=> 2-Dehydro-3-deoxy-D-arabino-heptonate 7-phosphate. Phosphoenolpyruvate + D-Erythrose 4-phosphate + H2O <=> 2-Dehydro-3-deoxy-D-arabino-heptonate 7-phosphate + Orthophosphate (R01826, EC 2.5.1.54). Catalysed by 3-deoxy-7-phosphoheptulonate synthase: PARA_17900.
Step 2: 2-Dehydro-3-deoxy-D-arabino-heptonate 7-phosphate <=> 3-Dehydroquinate. 2-Dehydro-3-deoxy-D-arabino-heptonate 7-phosphate <=> 3-Dehydroquinate + Orthophosphate (R03083, EC 4.2.3.4). Catalysed by 3-dehydroquinate synthase: PARA_02420.
Step 3: 3-Dehydroquinate <=> 3-Dehydroshikimate. 3-Dehydroquinate <=> 3-Dehydroshikimate + H2O (R03084, EC 4.2.1.10). Catalysed by 3-dehydroquinate dehydratase II: PARA_08870.
Step 4: 3-Dehydroshikimate <=> Shikimate. Shikimate + NADP+ <=> 3-Dehydroshikimate + NADPH + H+ (R02413, EC 1.1.1.25). Catalysed by shikimate dehydrogenase: PARA_04880, PARA_06220.
Step 5: Shikimate <=> Shikimate 3-phosphate. ATP + Shikimate <=> ADP + Shikimate 3-phosphate (R02412, EC 2.7.1.71). Catalysed by shikimate kinase: PARA_02430.
Step 6: Shikimate 3-phosphate <=> 5-O-(1-Carboxyvinyl)-3-phosphoshikimate. Phosphoenolpyruvate + Shikimate 3-phosphate <=> Orthophosphate + 5-O-(1-Carboxyvinyl)-3-phosphoshikimate (R03460, EC 2.5.1.19). Catalysed by 3-phosphoshikimate 1-carboxyvinyltransferase: PARA_18020.
Step 7: 5-O-(1-Carboxyvinyl)-3-phosphoshikimate <=> Chorismate. 5-O-(1-Carboxyvinyl)-3-phosphoshikimate <=> Chorismate + Orthophosphate (R01714, EC 4.2.3.5). Catalysed by chorismate synthase: PARA_19090.

Tryptophan biosynthesis, chorismate => tryptophan (module M00023, complete in this genome)
Step 1: Chorismate <=> Anthranilate. Chorismate + Ammonia <=> Anthranilate + Pyruvate + H2O (R00985, EC 4.1.3.27). Catalysed by anthranilate synthase component I: PARA_16870; anthranilate synthase component II: PARA_16880. Alternatively: Chorismate + L-Glutamine <=> Anthranilate + Pyruvate + L-Glutamate (R00986, EC 4.1.3.27). Catalysed by anthranilate synthase component I: PARA_16870; anthranilate synthase component II: PARA_16880.
Step 2: Anthranilate <=> N-(5-Phospho-D-ribosyl)anthranilate. N-(5-Phospho-D-ribosyl)anthranilate + Diphosphate <=> Anthranilate + 5-Phospho-alpha-D-ribose 1-diphosphate (R01073, EC 2.4.2.18). Catalysed by anthranilate phosphoribosyltransferase: PARA_16900.
Step 3: N-(5-Phospho-D-ribosyl)anthranilate <=> 1-(2-Carboxyphenylamino)-1-deoxy-D-ribulose 5-phosphate (R03509, EC 5.3.1.24). Catalysed by indole-3-glycerol phosphate synthase / phosphoribosylanthranilate isomerase: PARA_16910.
Step 4: 1-(2-Carboxyphenylamino)-1-deoxy-D-ribulose 5-phosphate <=> Indoleglycerol phosphate. 1-(2-Carboxyphenylamino)-1-deoxy-D-ribulose 5-phosphate <=> Indoleglycerol phosphate + CO2 + H2O (R03508, EC 4.1.1.48). Catalysed by indole-3-glycerol phosphate synthase / phosphoribosylanthranilate isomerase: PARA_16910.
Step 5: Indoleglycerol phosphate <=> L-Tryptophan. L-Serine + Indoleglycerol phosphate <=> L-Tryptophan + D-Glyceraldehyde 3-phosphate + H2O (R02722, EC 4.2.1.20). Catalysed by tryptophan synthase alpha chain: PARA_16940; tryptophan synthase beta chain: PARA_16930.

Threonine biosynthesis, aspartate => homoserine => threonine (module M00018, complete in this genome)
Step 1: L-Aspartate <=> 4-Phospho-L-aspartate. ATP + L-Aspartate <=> ADP + 4-Phospho-L-aspartate (R00480, EC 2.7.2.4). Catalysed by aspartate kinase: PARA_14700; bifunctional aspartokinase / homoserine dehydrogenase 1: PARA_11330.
Step 2: 4-Phospho-L-aspartate <=> L-Aspartate 4-semialdehyde. L-Aspartate 4-semialdehyde + Orthophosphate + NADP+ <=> 4-Phospho-L-aspartate + NADPH + H+ (R02291, EC 1.2.1.11). Catalysed by aspartate-semialdehyde dehydrogenase: PARA_05930.
Step 3: L-Aspartate 4-semialdehyde <=> L-Homoserine. L-Homoserine + NAD+ <=> L-Aspartate 4-semialdehyde + NADH + H+ (R01773, EC 1.1.1.3). Catalysed by bifunctional aspartokinase / homoserine dehydrogenase 1: PARA_11330. Alternatively: L-Homoserine + NADP+ <=> L-Aspartate 4-semialdehyde + NADPH + H+ (R01775, EC 1.1.1.3). Catalysed by bifunctional aspartokinase / homoserine dehydrogenase 1: PARA_11330.
Step 4: L-Homoserine <=> O-Phospho-L-homoserine. ATP + L-Homoserine <=> ADP + O-Phospho-L-homoserine (R01771, EC 2.7.1.39). Catalysed by homoserine kinase: PARA_11340.
Step 5: O-Phospho-L-homoserine <=> L-Threonine. O-Phospho-L-homoserine + H2O <=> L-Threonine + Orthophosphate (R01466, EC 4.2.3.1). Catalysed by threonine synthase: PARA_11350.

Leucine biosynthesis, 2-oxoisovalerate => 2-oxoisocaproate (module M00432, complete in this genome)
Step 1: 3-Methyl-2-oxobutanoic acid + Acetyl-CoA <=> alpha-Isopropylmalate. alpha-Isopropylmalate + CoA <=> Acetyl-CoA + 3-Methyl-2-oxobutanoic acid + H2O (R01213, EC 2.3.3.13). Catalysed by 2-isopropylmalate synthase: PARA_09760.
Step 2: alpha-Isopropylmalate <=> (2R,3S)-3-Isopropylmalate. alpha-Isopropylmalate <=> 2-Isopropylmaleate + H2O (R03968, EC 4.2.1.33). Catalysed by 3-isopropylmalate/(R)-2-methylmalate dehydratase large subunit: PARA_09740; 3-isopropylmalate/(R)-2-methylmalate dehydratase small subunit: PARA_09730. Then: (2R,3S)-3-Isopropylmalate <=> 2-Isopropylmaleate + H2O (R04001, EC 4.2.1.33). Catalysed by 3-isopropylmalate/(R)-2-methylmalate dehydratase large subunit: PARA_09740; 3-isopropylmalate/(R)-2-methylmalate dehydratase small subunit: PARA_09730.
Step 3: (2R,3S)-3-Isopropylmalate => 4-Methyl-2-oxopentanoate. (2R,3S)-3-Isopropylmalate + NAD+ <=> (2S)-2-Isopropyl-3-oxosuccinate + NADH + H+ (R04426, EC 1.1.1.85). Catalysed by 3-isopropylmalate dehydrogenase: PARA_09750. Then: 4-Methyl-2-oxopentanoate + CO2 <=> (2S)-2-Isopropyl-3-oxosuccinate (R01652). Non-enzymatic.

Menaquinone biosynthesis, chorismate (+ polyprenyl-PP) => menaquinol (module M00116, partly present)
Step 1: Chorismate <=> Isochorismate (R01717, EC 5.4.4.2). Catalysed by menaquinone-specific isochorismate synthase: PARA_00910.
Step 2: Isochorismate <=> 2-Succinyl-5-enolpyruvyl-6-hydroxy-3-cyclohexene-1-carboxylate. Isochorismate + 2-Oxoglutarate <=> 2-Succinyl-5-enolpyruvyl-6-hydroxy-3-cyclohexene-1-carboxylate + CO2 (R08165, EC 2.2.1.9). Catalysed by 2-succinyl-5-enolpyruvyl-6-hydroxy-3-cyclohexene-1-carboxylate synthase: PARA_00900.
Step 3: 2-Succinyl-5-enolpyruvyl-6-hydroxy-3-cyclohexene-1-carboxylate <=> (1R,6R)-6-Hydroxy-2-succinylcyclohexa-2,4-diene-1-carboxylate. 2-Succinyl-5-enolpyruvyl-6-hydroxy-3-cyclohexene-1-carboxylate <=> (1R,6R)-6-Hydroxy-2-succinylcyclohexa-2,4-diene-1-carboxylate + Pyruvate (R08166, EC 4.2.99.20). Catalysed by 2-succinyl-6-hydroxy-2,4-cyclohexadiene-1-carboxylate synthase: PARA_00880.
Step 4: (1R,6R)-6-Hydroxy-2-succinylcyclohexa-2,4-diene-1-carboxylate <=> 2-Succinylbenzoate. 2-Succinylbenzoate + H2O <=> (1R,6R)-6-Hydroxy-2-succinylcyclohexa-2,4-diene-1-carboxylate (R04031, EC 4.2.1.113). Catalysed by o-succinylbenzoate synthase: PARA_08860.
Step 5: 2-Succinylbenzoate <=> 2-Succinylbenzoyl-CoA. ATP + 2-Succinylbenzoate + CoA <=> AMP + Diphosphate + 2-Succinylbenzoyl-CoA (R04030, EC 6.2.1.26). Catalysed by o-succinylbenzoate---CoA ligase: PARA_19110.
Step 6: 2-Succinylbenzoyl-CoA <=> 1,4-Dihydroxy-2-naphthoyl-CoA. 2-Succinylbenzoyl-CoA <=> 1,4-Dihydroxy-2-naphthoyl-CoA + H2O (R07263, EC 4.1.3.36). Catalysed by naphthoate synthase: PARA_08850.
Step 7: 1,4-Dihydroxy-2-naphthoyl-CoA <=> 1,4-Dihydroxy-2-naphthoate. 1,4-Dihydroxy-2-naphthoyl-CoA + H2O <=> 1,4-Dihydroxy-2-naphthoate + CoA (R07262, EC 3.1.2.28). Catalysed by 1,4-dihydroxy-2-naphthoyl-CoA hydrolase: PARA_19690.
Step 8: 1,4-Dihydroxy-2-naphthoate + all-trans-Polyprenyl diphosphate <=> Demethylmenaquinol. all-trans-Polyprenyl diphosphate + 1,4-Dihydroxy-2-naphthoate <=> Demethylmenaquinol + Diphosphate + CO2 (R10757, EC 2.5.1.74). Catalysed by 1,4-dihydroxy-2-naphthoate polyprenyltransferase: PARA_09080.
Step 9: Demethylmenaquinol <=> Menaquinol. Reaction R09736. No gene is listed for this step.

C5 isoprenoid biosynthesis, non-mevalonate pathway (module M00096, partly present)
Step 1: D-Glyceraldehyde 3-phosphate + Pyruvate <=> 1-Deoxy-D-xylulose 5-phosphate. Pyruvate + D-Glyceraldehyde 3-phosphate <=> 1-Deoxy-D-xylulose 5-phosphate + CO2 (R05636, EC 2.2.1.7). Catalysed by 1-deoxy-D-xylulose-5-phosphate synthase: PARA_16800.
Step 2: 1-Deoxy-D-xylulose 5-phosphate <=> 2-C-Methyl-D-erythritol 4-phosphate. 2-C-Methyl-D-erythritol 4-phosphate + NADP+ <=> 1-Deoxy-D-xylulose 5-phosphate + NADPH + H+ (R05688, EC 1.1.1.267). Catalysed by 1-deoxy-D-xylulose-5-phosphate reductoisomerase: PARA_10120.
Step 3: 2-C-Methyl-D-erythritol 4-phosphate <=> 4-(Cytidine 5'-diphospho)-2-C-methyl-D-erythritol. 2-C-Methyl-D-erythritol 4-phosphate + CTP <=> 4-(Cytidine 5'-diphospho)-2-C-methyl-D-erythritol + Diphosphate (R05633, EC 2.7.7.60). Catalysed by 2-C-methyl-D-erythritol 4-phosphate cytidylyltransferase: PARA_06730.
Step 4: 4-(Cytidine 5'-diphospho)-2-C-methyl-D-erythritol <=> 2-Phospho-4-(cytidine 5'-diphospho)-2-C-methyl-D-erythritol. 4-(Cytidine 5'-diphospho)-2-C-methyl-D-erythritol + ATP <=> 2-Phospho-4-(cytidine 5'-diphospho)-2-C-methyl-D-erythritol + ADP (R05634, EC 2.7.1.148). Catalysed by 4-diphosphocytidyl-2-C-methyl-D-erythritol kinase: PARA_14090.
Step 5: 2-Phospho-4-(cytidine 5'-diphospho)-2-C-methyl-D-erythritol <=> 2-C-Methyl-D-erythritol 2,4-cyclodiphosphate. 2-Phospho-4-(cytidine 5'-diphospho)-2-C-methyl-D-erythritol <=> 2-C-Methyl-D-erythritol 2,4-cyclodiphosphate + CMP (R05637, EC 4.6.1.12). Catalysed by 2-C-methyl-D-erythritol 2,4-cyclodiphosphate synthase: PARA_06720.
Step 6: 2-C-Methyl-D-erythritol 2,4-cyclodiphosphate <=> 1-Hydroxy-2-methyl-2-butenyl 4-diphosphate. 2-C-Methyl-D-erythritol 2,4-cyclodiphosphate + 2 Reduced ferredoxin <=> 1-Hydroxy-2-methyl-2-butenyl 4-diphosphate + H2O + 2 Oxidized ferredoxin (R08689, EC 1.17.7.1). Catalysed by (E)-4-hydroxy-3-methylbut-2-enyl-diphosphate synthase: PARA_00360. Alternatively: 1-Hydroxy-2-methyl-2-butenyl 4-diphosphate + H2O + Oxidized flavodoxin <=> 2-C-Methyl-D-erythritol 2,4-cyclodiphosphate + Reduced flavodoxin (R10859, EC 1.17.7.3). Catalysed by (E)-4-hydroxy-3-methylbut-2-enyl-diphosphate synthase: PARA_00360.
Step 7: 1-Hydroxy-2-methyl-2-butenyl 4-diphosphate <=> Isopentenyl diphosphate. 1-Hydroxy-2-methyl-2-butenyl 4-diphosphate + 2 Reduced ferredoxin + 2 H+ <=> Isopentenyl diphosphate + 2 Oxidized ferredoxin + H2O (R05884, EC 1.17.7.4). Catalysed by 4-hydroxy-3-methylbut-2-en-1-yl diphosphate reductase: PARA_03120.
Step 8: Isopentenyl diphosphate <=> Dimethylallyl diphosphate. Reaction R01123. No gene is listed for this step.

Lysine biosynthesis, DAP aminotransferase pathway, aspartate => lysine (module M00527, partly present)
Step 1: L-Aspartate <=> 4-Phospho-L-aspartate. Reaction R00480 (PARA_14700, PARA_11330), as in step 1 of module M00018.
Step 2: 4-Phospho-L-aspartate <=> L-Aspartate 4-semialdehyde. Reaction R02291 (PARA_05930), as in step 2 of module M00018.
Step 3: L-Aspartate 4-semialdehyde <=> (2S,4S)-4-Hydroxy-2,3,4,5-tetrahydrodipicolinate. L-Aspartate 4-semialdehyde + Pyruvate <=> (2S,4S)-4-Hydroxy-2,3,4,5-tetrahydrodipicolinate + H2O (R10147, EC 4.3.3.7). Catalysed by 4-hydroxy-tetrahydrodipicolinate synthase: PARA_09010.
Step 4: (2S,4S)-4-Hydroxy-2,3,4,5-tetrahydrodipicolinate <=> 2,3,4,5-Tetrahydrodipicolinate. 2,3,4,5-Tetrahydrodipicolinate + NAD+ + H2O <=> (2S,4S)-4-Hydroxy-2,3,4,5-tetrahydrodipicolinate + NADH + H+ (R04198, EC 1.17.1.8). Catalysed by 4-hydroxy-tetrahydrodipicolinate reductase: PARA_15620. Alternatively: 2,3,4,5-Tetrahydrodipicolinate + NADP+ + H2O <=> (2S,4S)-4-Hydroxy-2,3,4,5-tetrahydrodipicolinate + NADPH + H+ (R04199, EC 1.17.1.8). Catalysed by 4-hydroxy-tetrahydrodipicolinate reductase: PARA_15620.
Step 5: 2,3,4,5-Tetrahydrodipicolinate <=> LL-2,6-Diaminoheptanedioate. Reaction R07613. No gene is listed for this step.
Step 6: LL-2,6-Diaminoheptanedioate <=> meso-2,6-Diaminoheptanedioate (R02735, EC 5.1.1.7). Catalysed by diaminopimelate epimerase: PARA_09250.
Step 7: meso-2,6-Diaminoheptanedioate <=> L-Lysine. meso-2,6-Diaminoheptanedioate <=> L-Lysine + CO2 (R00451, EC 4.1.1.20). Catalysed by diaminopimelate decarboxylase: PARA_08370.

Ornithine-ammonia cycle (module M00978, partly present)
Step 1: Ammonia <=> L-Glutamine. ATP + L-Glutamate + Ammonia <=> ADP + Orthophosphate + L-Glutamine (R00253, EC 6.3.1.2). Catalysed by glutamine synthetase: PARA_02880.
Step 2: L-Glutamine <=> Carbamoyl phosphate. Reaction R00575. No gene is listed for this step.
Step 3: Carbamoyl phosphate <=> L-Citrulline. Carbamoyl phosphate + L-Ornithine <=> Orthophosphate + L-Citrulline (R01398, EC 2.1.3.3). Catalysed by ornithine carbamoyltransferase: PARA_05630.
Step 4: L-Citrulline <=> N-(L-Arginino)succinate. ATP + L-Citrulline + L-Aspartate <=> AMP + Diphosphate + N-(L-Arginino)succinate (R01954, EC 6.3.4.5). Catalysed by argininosuccinate synthase: PARA_19160.
Step 5: N-(L-Arginino)succinate <=> L-Arginine. N-(L-Arginino)succinate <=> Fumarate + L-Arginine (R01086, EC 4.3.2.1). Catalysed by argininosuccinate lyase: PARA_02020.
Step 6: L-Arginine <=> CO2 + Ammonia. Reaction R13308. No gene is listed for this step.

Phenylalanine biosynthesis, chorismate => phenylpyruvate => phenylalanine (module M00024, partly present)
Step 1: Chorismate <=> Prephenate (R01715, EC 5.4.99.5). Catalysed by chorismate mutase / prephenate dehydratase: PARA_12600; chorismate mutase / prephenate dehydrogenase: PARA_15770.
Step 2: Prephenate <=> Phenylpyruvate. Prephenate <=> Phenylpyruvate + H2O + CO2 (R01373, EC 4.2.1.51). Catalysed by chorismate mutase / prephenate dehydratase: PARA_12600.
Step 3: Phenylpyruvate <=> L-Phenylalanine. L-Phenylalanine + 2-Oxoglutarate <=> Phenylpyruvate + L-Glutamate (R00694, EC 2.6.1.1, 2.6.1.9). Catalysed by aspartate aminotransferase: PARA_16700; histidinol-phosphate aminotransferase: PARA_13590.

Trehalose biosynthesis, D-glucose-1P => trehalose (module M00565, partly present)
Step 1: D-Glucose 1-phosphate <=> ADP-glucose. ATP + D-Glucose 1-phosphate <=> Diphosphate + ADP-glucose (R00948, EC 2.7.7.27). Catalysed by glucose-1-phosphate adenylyltransferase: PARA_15540.
Step 2: ADP-glucose <=> Amylose. ADP-glucose + Amylose <=> ADP + Amylose (R02421, EC 2.4.1.21). Catalysed by starch synthase: PARA_15550.
Step 3: Amylose <=> Starch (R02110, EC 2.4.1.18). Catalysed by 1,4-alpha-glucan branching enzyme: PARA_15520.
Step 4: Starch <=> Maltodextrin. Reaction R11261. No gene is listed for this step.
Step 5: Maltodextrin <=> 1-alpha-D-[(1->4)-alpha-D-Glucosyl](n-1)-alpha-D-glucopyranoside. Reaction R01824. No gene is listed for this step.
Step 6: 1-alpha-D-[(1->4)-alpha-D-Glucosyl](n-1)-alpha-D-glucopyranoside <=> alpha,alpha-Trehalose. Reaction R11256. No gene is listed for this step.

C10-C20 isoprenoid biosynthesis, bacteria (module M00364, partly present)
Step 1: Dimethylallyl diphosphate + Isopentenyl diphosphate <=> Geranyl diphosphate. Dimethylallyl diphosphate + Isopentenyl diphosphate <=> Diphosphate + Geranyl diphosphate (R01658, EC 2.5.1.1). Catalysed by farnesyl diphosphate synthase: PARA_16790.
Step 2: Geranyl diphosphate + Isopentenyl diphosphate <=> trans,trans-Farnesyl diphosphate. Geranyl diphosphate + Isopentenyl diphosphate <=> Diphosphate + trans,trans-Farnesyl diphosphate (R02003, EC 2.5.1.10). Catalysed by farnesyl diphosphate synthase: PARA_16790.
Step 3: trans,trans-Farnesyl diphosphate + Isopentenyl diphosphate <=> Geranylgeranyl diphosphate. Reaction R02061. No gene is listed for this step.

Further reactions
N-(5'-Phospho-D-1'-ribulosylformimino)-5-amino-1-(5''-phospho-D-ribosyl)-4-imidazolecarboxamide <=> D-erythro-1-(Imidazol-4-yl)glycerol 3-phosphate. N-(5'-Phospho-D-1'-ribulosylformimino)-5-amino-1-(5''-phospho-D-ribosyl)-4-imidazolecarboxamide + L-Glutamine <=> D-erythro-1-(Imidazol-4-yl)glycerol 3-phosphate + 1-(5'-Phosphoribosyl)-5-amino-4-imidazolecarboxamide + L-Glutamate (R04558, EC 4.3.2.10). Catalysed by imidazole glycerol-phosphate synthase subunit HisH: PARA_00080.
3-(Imidazol-4-yl)-2-oxopropyl phosphate <=> L-Histidinol phosphate. L-Histidinol phosphate + 2-Oxoglutarate <=> 3-(Imidazol-4-yl)-2-oxopropyl phosphate + L-Glutamate (R03243, EC 2.6.1.9). Catalysed by histidinol-phosphate aminotransferase: PARA_13590.
2-Phosphoglycolate <=> Glycolate. 2-Phosphoglycolate + H2O <=> Glycolate + Orthophosphate (R01334, EC 3.1.3.18). Catalysed by phosphoglycolate phosphatase: PARA_03890.
Glycine <=> L-Serine. 5,10-Methylenetetrahydrofolate + Glycine + H2O <=> Tetrahydrofolate + L-Serine (R00945, EC 2.1.2.1). Catalysed by glycine hydroxymethyltransferase: PARA_01610.
Hydroxypyruvate <=> D-Glycerate. D-Glycerate + NAD+ <=> Hydroxypyruvate + NADH + H+ (R01388, EC 1.1.1.29). Catalysed by glycerate dehydrogenase: PARA_14500.
Glycine <=> Ammonia. Glycine + Tetrahydrofolate + NAD+ <=> 5,10-Methylenetetrahydrofolate + Ammonia + CO2 + NADH + H+ (R01221, EC 1.4.1.27). Catalysed by dihydrolipoyl dehydrogenase: PARA_19360.
D-Fructose 6-phosphate <=> D-Mannose 6-phosphate. D-Mannose 6-phosphate <=> D-Fructose 6-phosphate (R00772, EC 5.3.1.8). Catalysed by mannose-6-phosphate isomerase: PARA_19850.
D-Mannose 6-phosphate <=> D-Mannose 1-phosphate (R01818, EC 5.4.2.8). Catalysed by phosphomannomutase: PARA_08830.
Uroporphyrinogen III <=> Precorrin 2. 2 S-Adenosyl-L-methionine + Uroporphyrinogen III <=> 2 S-Adenosyl-L-homocysteine + Precorrin 2 (R03194, EC 2.1.1.107). Catalysed by uroporphyrin-III C-methyltransferase: PARA_04980.
Anthraniloyl-CoA <=> 2-Methylquinolin-4-ol. Anthraniloyl-CoA + 2 Malonyl-CoA <=> 2-Methylquinolin-4-ol + 3 CO2 + 3 CoA (R12049, EC 2.3.1.-). Catalysed by acyl carrier protein: PARA_02450.
Indoleglycerol phosphate <=> Indole. Indoleglycerol phosphate <=> Indole + D-Glyceraldehyde 3-phosphate (R02340, EC 4.2.1.20). Catalysed by tryptophan synthase alpha chain: PARA_16940; tryptophan synthase beta chain: PARA_16930.
